blankName (QuantitativeBiology/ai-hackathon-humangem): Glycosphingolipid biosynthesis-lacto and neolacto series
Organism: Homo sapiens
51 reactions and 27 genes.

- LacCer pool + UDP-N-acetylglucosamine → H+ + lc3Cer + UDP in the cytosol. MAR00859 (EC 2.4.1.206), encoded by B3GNT5.
- lc3Cer + UDP-galactose → H+ + lc4Cer + UDP in the cytosol. MAR00860 (EC 2.4.1.86), encoded by B3GALT2 or B3GALT1 or B3GALT5.
- CMP-N-acetylneuraminate + lc4Cer → 3-isoLM1 + CMP in the cytosol. MAR00861 (EC 2.4.99.6), encoded by ST3GAL4 or ST3GAL3.
- 3-isoLM1 + GDP-L-fucose → fuc-3-isoLM1 + GDP + H+ in the cytosol. MAR00862 (EC 2.4.1.65), encoded by FUT5 or FUT6 or FUT3.
- GDP-L-fucose + lc4Cer → fuc-Lc4Cer + GDP + H+ in the cytosol. MAR00863 (EC 2.4.1.65), encoded by FUT5 or FUT6 or FUT3.
- GDP-L-fucose + lc4Cer → GDP + H+ + IV2Fuc-Lc4Cer in the cytosol. MAR00864 (EC 2.4.1.69), encoded by FUT1 or FUT2.
- IV2Fuc-Lc4Cer + UDP-N-acetyl-D-galactosamine → H+ + type I A glycolipid + UDP in the cytosol. MAR00867 (EC 2.4.1.40), encoded by ABO.
- GDP-L-fucose + type I A glycolipid → fucacgalfucgalacglcgalgluside heparan sulfate + GDP + H+ in the cytosol. MAR00870 (EC 2.4.1.65), encoded by FUT5 or FUT6 or FUT3.
- IV2Fuc-Lc4Cer + UDP-galactose → H+ + type I B glycolipid + UDP in the cytosol. MAR00868 (EC 2.4.1.37), encoded by ABO.
- G00040 + GDP + H+ ⇌ GDP-L-fucose + type I B glycolipid in the cytosol. MAR00873 (EC 2.4.1.65), encoded by FUT5 or FUT6 or FUT3.
- G00038 + GDP-L-fucose → GDP + H+ + type I B glycolipid in the cytosol. Galactoside alpha-1,2-L-fucosyltransferase (EC 2.4.1.69), encoded by FUT1 or FUT2.
- GDP-L-fucose + IV2Fuc-Lc4Cer → GDP + H+ + IV2Fuc,III4Fuc-Lc4Cer in the cytosol. MAR00871 (EC 2.4.1.65), encoded by FUT5 or FUT6 or FUT3.
- GDP-L-fucose + sialyl-3-paragloboside → GDP + H+ + IV3NeuAc,III3Fuc-nLc4Cer in the cytosol. MAR00878 (EC 2.4.1.152, 2.4.1.-), encoded by FUT9 or FUT7 or FUT4.
- GDP-L-fucose + nLc5Cer(G00051) → GDP + H+ + type II B antigen in the cytosol. MAR00880 (EC 2.4.1.69), encoded by FUT1 or FUT2.
- GDP-L-fucose + IV2Fuc-nLc4Cer → GDP + H+ + III3,IV2Fuc-nLc4Cer in the cytosol. MAR00882 (EC 2.4.1.152, 2.4.1.-), encoded by FUT9 or FUT7 or FUT4.
- GDP-L-fucose + paragloboside → GDP + H+ + IV2Fuc-nLc4Cer in the cytosol. MAR00883 (EC 2.4.1.69), encoded by FUT1 or FUT2.
- IV2Fuc-nLc4Cer + UDP-galactose → H+ + type II B antigen + UDP in the cytosol. MAR00881 (EC 2.4.1.37), encoded by ABO.
- IV2Fuc-nLc4Cer + UDP-N-acetyl-D-galactosamine → H+ + type II A antigen + UDP in the cytosol. MAR00884 (EC 2.4.1.40), encoded by ABO.
- type II A antigen + UDP-galactose → G00057 + H+ + UDP in the cytosol. MAR00885 (EC 2.4.1.-), no gene assigned.
- G00057 + GDP-L-fucose → GDP + H+ + type III H glycolipid in the cytosol. MAR00886 (EC 2.4.1.69), encoded by FUT1 or FUT2.
- type III H glycolipid + UDP-N-acetyl-D-galactosamine → H+ + type III A glycolipid + UDP in the cytosol. MAR00887 (EC 2.4.1.40), encoded by ABO.
- GDP-L-fucose + paragloboside → GDP + H+ + III3Fuc-nLc4Cer in the cytosol. MAR00888 (EC 2.4.1.152, 2.4.1.65, 2.4.1.-), encoded by FUT5 or FUT6 or FUT3 or FUT9 or FUT4.
- GDP-L-fucose + nLc8Cer → G00084 + GDP + H+ in the cytosol. MAR00893 (EC 2.4.1.152, 2.4.1.65, 2.4.1.-), encoded by FUT5 or FUT6 or FUT3 or FUT9 or FUT4.
- G00084 + GDP-L-fucose → G00085 + GDP + H+ in the cytosol. MAR00894 (EC 2.4.1.152, 2.4.1.65, 2.4.1.-), encoded by FUT5 or FUT6 or FUT3 or FUT9 or FUT4.
- G00085 + GDP-L-fucose → G00086 + GDP + H+ in the cytosol. MAR00895 (EC 2.4.1.152, 2.4.1.65, 2.4.1.-), encoded by FUT5 or FUT6 or FUT3 or FUT9 or FUT4.
- GDP-L-fucose + nLc6Cer → GDP + H+ + V3Fuc-nLc6Cer in the cytosol. MAR00896 (EC 2.4.1.152, 2.4.1.65, 2.4.1.-), encoded by FUT5 or FUT6 or FUT3 or FUT9 or FUT4.
- GDP-L-fucose + V3Fuc-nLc6Cer → GDP + H+ + V3Fuc,III3Fuc-nLc6Cer in the cytosol. MAR00897 (EC 2.4.1.152, 2.4.1.65, 2.4.1.-), encoded by FUT5 or FUT6 or FUT3 or FUT9 or FUT4.
- GDP-L-fucose + nLc6Cer → GDP + H+ + VI2Fuc-nLc6 in the cytosol. MAR00898 (EC 2.4.1.69), encoded by FUT1 or FUT2.
- GDP-L-fucose + VI2Fuc-nLc6 → G00081 + GDP + H+ in the cytosol. MAR00899 (EC 2.4.1.152, 2.4.1.65, 2.4.1.-), encoded by FUT5 or FUT6 or FUT3 or FUT9 or FUT4.
- G00081 + GDP-L-fucose → G00082 + GDP + H+ in the cytosol. MAR00900 (EC 2.4.1.152, 2.4.1.65, 2.4.1.-), encoded by FUT5 or FUT6 or FUT3 or FUT9 or FUT4.
- UDP-galactose + VI2Fuc-nLc6 → G00083 + H+ + UDP in the cytosol. MAR00901 (EC 2.4.1.37), encoded by ABO.
- UDP-N-acetyl-D-galactosamine + VI2Fuc-nLc6 → G00072 + H+ + UDP in the cytosol. MAR00902 (EC 2.4.1.40), encoded by ABO.
- G00072 + UDP-galactose → G00073 + H+ + UDP in the cytosol. MAR00903 (EC 2.4.1.-), no gene assigned.
- G00073 + GDP-L-fucose → G00074 + GDP + H+ in the cytosol. MAR00904 (EC 2.4.1.69), encoded by FUT1 or FUT2.
- G00074 + UDP-N-acetyl-D-galactosamine → H+ + type IIIAb + UDP in the cytosol. MAR00905 (EC 2.4.1.40), encoded by ABO.
- GDP-L-fucose + iso-nLc8Cer → GDP + H+ + monofucosyllactoisooctaosylceramide in the cytosol. MAR00908 (EC 2.4.1.69), encoded by FUT1 or FUT2.
- GDP-L-fucose + monofucosyllactoisooctaosylceramide → G00079 + GDP + H+ in the cytosol. MAR00909 (EC 2.4.1.69), encoded by FUT1 or FUT2.
- GDP-L-fucose + nLc6Cer → GDP + H+ + III3Fuc-nLc6Cer in the cytosol. MAR00911 (EC 2.4.1.152, 2.4.1.65, 2.4.1.-), encoded by FUT5 or FUT6 or FUT3 or FUT9 or FUT4.
- lc4Cer + UDP-galactose → G00038 + H+ + UDP in the cytosol. MAR00865 (EC 2.4.1.87), encoded by GBGT1.
- lc3Cer + UDP-galactose → H+ + paragloboside + UDP in the cytosol. MAR00875 (EC 2.4.1.-), encoded by B4GALT1 or B4GALT2 or B4GALT4 or B4GALT3.
- CMP-N-acetylneuraminate + paragloboside → CMP + H+ + sialyl-3-paragloboside in the cytosol. MAR00876 (EC 2.4.99.10), encoded by ST3GAL6.
- CMP-N-acetylneuraminate + sialyl-3-paragloboside → 3,8-LD1 + CMP + H+ in the cytosol. MAR00877 (EC 2.4.99.8), encoded by ST8SIA1.
- paragloboside + UDP-galactose → H+ + nLc5Cer(G00051) + UDP in the cytosol. MAR00879 (EC 2.4.1.87), encoded by GBGT1.
- paragloboside + UDP-N-acetylglucosamine → H+ + nLc5Cer + UDP in the cytosol. MAR00889 (EC 2.4.1.149, 2.4.1.-), encoded by B3GNT2 or B4GAT1 or B3GNT4 or B3GNT3.
- nLc5Cer + UDP-galactose → H+ + nLc6Cer + UDP in the cytosol. MAR00890 (EC 2.4.1.-), encoded by B4GALT1 or B4GALT2 or B4GALT4 or B4GALT3.
- nLc6Cer + UDP-N-acetylglucosamine → H+ + nLc7Cer + UDP in the cytosol. MAR00891 (EC 2.4.1.149, 2.4.1.-), encoded by B3GNT2 or B4GAT1 or B3GNT4 or B3GNT3.
- nLc7Cer + UDP-galactose → H+ + nLc8Cer + UDP in the cytosol. MAR00892 (EC 2.4.1.-), encoded by B3GNT3.
- nLc6Cer + UDP-N-acetylglucosamine → G00077 + H+ + UDP in the cytosol. MAR00906 (EC 2.4.1.150), encoded by GCNT2.
- G00077 + UDP-galactose → H+ + iso-nLc8Cer + UDP in the cytosol. MAR00907 (EC 2.4.1.-), no gene assigned.
- CMP-N-acetylneuraminate + nLc6Cer → CMP + H+ + VI3NeuAc-nLc6Cer in the cytosol. MAR00910 (EC 2.4.99.10), encoded by ST3GAL6.
- sphingosine + UDP-galactose ⇌ H+ + psychosine + UDP in the cytosol. UDP-alpha-D-galactose:sphingosine 1-beta-galactosyltransferase (EC 2.4.1.23), no gene assigned.